Reactions with no subsystem in Desulfovibrio vulgaris (strain Hildenborough / ATCC 29579 / NCIMB 8303)
Subsystem of Path2Models BMID000000141529, a genome-scale metabolic model of Desulfovibrio vulgaris (strain Hildenborough / ATCC 29579 / NCIMB 8303). It holds 22 reactions and 62 genes.

1. succinate:acceptor oxidoreductase, EC 1.3.99.1
   AH2 + fumarate(2-) <-> succinate(2-) + an oxidized electron acceptor  (intracellular)
   Genes: DVU2674 or DVU3261 or DVU3262 or DVU3263

2. O3-acetyl-L-serine:thiosulfate 2-amino-2-carboxyethyltransferase (reducing, L-cysteine-forming), EC 2.5.1.47, 2.5.1.49, 4.2.99.8
   H(+) + thioredoxin + trioxidosulfanidosulfate(1-) + O-acetyl-L-serine zwitterion <-> thioredoxin disulfide + acetate + L-cysteine zwitterion + HSO(3)(-)  (intracellular)
   Genes: DVU0663

3. hydrogen:ferredoxin oxidoreductase, EC 1.12.7.2, 1.12.99.-
   2 H(+) + reduced ferredoxin <-> oxidized ferredoxin + H2  (intracellular)
   Genes: DVU1769 or DVU1770 or DVU1771 or DVU1917 or DVU1918 or DVU1921 or DVU2525 or DVU2526 or DVU0429 or DVU0430 or DVU0431 or DVU0432 or DVU0433 or DVU0434

4. R09094
   H(+) + formate <-> CO(2) + H2  (intracellular)
   Genes: DVU0587 or DVU1772 or DVU2481 or DVU2482 or DVU2811 or DVU2812

5. pyruvate:NAD+ 2-oxidoreductase (CoA-acetylating), EC 1.2.1.-, 1.2.1.51, 1.2.4.1, 1.8.1.4, 2.3.1.12
   CoA + pyruvate + NAD(+) <-> NADH(2-) + CO(2) + acetyl-CoA(4-)  (intracellular)
   Genes: DVU1423 or DVU2272 or DVU2824

6. Acetyl-CoA:carbon-dioxide ligase (ADP-forming), EC 6.4.1.2
   acetyl-CoA(4-) + Carboxybiotin-carboxyl-carrier protein <-> malonyl-CoA(5-) + Holo-[carboxylase]  (intracellular)
   Genes: DVU2225

7. biotin-carboxyl-carrier-protein:carbon-dioxide ligase (ADP-forming), EC 6.3.4.14
   ATP + bicarbonate + Holo-[carboxylase] <-> Carboxybiotin-carboxyl-carrier protein + ADP + phosphate  (intracellular)
   Genes: DVU2225

8. Tetrahydrosarcinapterin + Acetyl-CoA <=> 5-Methyl-H4SPT + CoA + CO, EC 2.3.1.-
   5,6,7,8-tetrahydrosarcinapterin + acetyl-CoA(4-) <-> 5-methyltetrahydrosarcinapterin(4-) + CoA + carbon monoxide(1+)  (intracellular)
   Genes: DVU2098 or DVU2293

9. 2-Oxoglutarate dehydrogenase complex, EC 1.2.1.52, 1.2.4.2, 1.8.1.4, 2.3.1.61
   CoA + 2-oxoglutarate + NAD(+) <-> NADH(2-) + CO(2) + succinyl-CoA(5-)  (intracellular)
   Genes: DVU1423 or DVU1569 or DVU1570 or DVU1944 or DVU1945 or DVU1946 or DVU1947 or DVU3347 or DVU3348 or DVU3349 or DVU3350

10. 2-oxoglutarate:[dihydrolipoyllysine-residue succinyltransferase]-lipoyllysine 2-oxidoreductase (decarboxylating, acceptor-succinylating), EC 1.2.4.2
   2 H(+) + 2-oxoglutarate + Enzyme N6-(lipoyl)lysine <-> CO(2) + [Dihydrolipoyllysine-residue succinyltransferase] S-succinyldihydrolipoyllysine  (intracellular)
   Genes: DVU1423 or DVU1569 or DVU1570 or DVU1944 or DVU1945 or DVU1946 or DVU1947 or DVU3347 or DVU3348 or DVU3349 or DVU3350

11. RXN-13158.c, EC 1.1.1.85
   NAD(+) + (2R,3S)-3-isopropylmalate(2-) <-> NADH(2-) + CO(2) + 4-methyl-2-oxopentanoate  (intracellular)
   Genes: DVU2985

12. L-Histidinol:NAD+ oxidoreductase, EC 1.1.1.23
   3 H(+) + 2 NADH(2-) + L-histidine zwitterion <-> L-histidinol(1+) + H2O + 2 NAD(+)  (intracellular)
   Genes: DVU0796

13. methanol:hydrogen-peroxide oxidoreductase, EC 1.11.1.21, 1.11.1.6, 1.11.1.7
   2 H2O + formaldehyde <-> methanol + hydrogen peroxide  (intracellular)
   Genes: DVUA0091

14. Coenzyme B:coenzyme M:methanophenazine oxidoreductase, EC 1.8.98.1
   coenzyme M + Coenzyme B <-> CoM-S-S-CoB(4-)  (intracellular)
   Genes: DVU2403 or DVU2404 or DVU2402

15. R07462, EC 2.7.7.73
   C15814 <-> C15815  (intracellular)
   Genes: DVU0643 or DVU2092

16. R07465
   2-iminoacetate + C15815 + L-tyrosine zwitterion <-> 4-methyl-5-(2-phosphonatooxyethyl)thiazole(2-)  (intracellular)
   Genes: DVU2094

17. R07464
   4-methyl-5-(2-phosphonatooxyethyl)thiazole(2-) <-> C15815 + 1-deoxy-D-xylulose 5-phosphate(2-) + L-tyrosine zwitterion  (intracellular)
   Genes: DVU2094 or DVU1765 or DVU2093

18. Cystathionine L-homocysteine-lyase (deaminating), EC 4.4.1.8
   H2O + cystathionine <-> homocysteine zwitterion + NH4(+) + pyruvate  (intracellular)
   Genes: DVU0171

19. 2-Acetolactate pyruvate-lyase (carboxylating), EC 2.2.1.6
   pyruvate + 2-Hydroxyethyl-ThPP <-> H(+) + 2-acetyllactate + Thiamine diphosphate  (intracellular)
   Genes: DVU0360 or DVU0361 or DVU0626 or DVU1376 or DVU1377 or DVU3293

20. citrate hydroxymutase, EC 4.2.1.3
   isocitrate(3-) <-> citrate  (intracellular)
   Genes: DVU1064

21. 3-isopropylmalate dehydratase, EC 4.2.1.33
   (2S)-2-isopropylmalate(2-) <-> (2R,3S)-3-isopropylmalate(2-)  (intracellular)
   Genes: DVU2982 or DVU2983

22. BIOMASS_REACTION
   glycine + L-tyrosine zwitterion + L-aspartate(1-) + L-lysinium(1+) + L-threonine zwitterion + L-isoleucine zwitterion + L-leucine zwitterion + L-valine zwitterion + L-argininium(1+) + L-asparagine zwitterion + glutamate(1-) + L-glutamine zwitterion + L-proline + L-histidine zwitterion + L-alanine zwitterion + L-serine + L-cysteine zwitterion + L-methionine zwitterion + L-phenylalanine + L-tryptophan zwitterion + AMP + GMP(3-) + CMP + UMP(2-) + dAMP + dGMP(2-) + dCMP(2-) + dTMP + glycogen + ATP -> ADP + phosphate + biomass  (biomass)